One subsystem of AGORA2 Escherichia coli KTE123, a genome-scale metabolic model of Escherichia coli KTE123, version 2.01: 13 reactions and 14 genes.

- N6-(1,2-Dicarboxyethyl)-AMP <-> AMP + Fumarate in the cytosol. adenylsuccinate lyase (EC 4.3.2.2), encoded by (WP_000423737.1 or A1YA_RS07840) or (WP_000423737.1 or A1YA_RS07840). Rhea 16856; KEGG R01083; MetaNetX MNXR95493.
- (S)-2-[5-Amino-1-(5-phospho-D-ribosyl)imidazole-4-carboxamido]succinate <-> 5-Amino-1-(5-Phospho-D-ribosyl)imidazole-4-carboxamide + Fumarate in the cytosol. adenylosuccinate lyase (EC 4.3.2.2), encoded by (WP_000423737.1 or A1YA_RS07840) or (WP_000423737.1 or A1YA_RS07840). MetaNetX MNXR95494.
- 10-Formyltetrahydrofolate + 5-Amino-1-(5-Phospho-D-ribosyl)imidazole-4-carboxamide <-> 5-Formamido-1-(5-phospho-D-ribosyl)imidazole-4-carboxamide + 5,6,7,8-Tetrahydrofolate in the cytosol. Phosphoribosylaminoimidazolecarboxamide Formyltransferase (EC 2.1.2.3), encoded by 1182712.3.1663_12.peg. Rhea 22195; KEGG R04560; MetaNetX MNXR95639.
- Water + IMP <-> 5-Formamido-1-(5-phospho-D-ribosyl)imidazole-4-carboxamide in the cytosol. IMP Cyclohydrolase (EC 2.1.2.3, 3.5.4.10), encoded by 1182712.3.1663_12.peg. Rhea 18448; KEGG R01127; MetaNetX MNXR100783.
- L-glutamine + Water + 5-Phospho-alpha-D-ribose 1-diphosphate -> L-glutamate + Diphosphate + 5-Phospho-beta-D-ribosylamine in the cytosol. Glutamine Phosphoribosyldiphosphate Amidotransferase (EC 2.4.2.14), encoded by 1182712.3.4664.peg. Rhea 14908; KEGG R01072; MetaNetX MNXR100287.
- ATP + Glycine + 5-Phospho-beta-D-ribosylamine -> ADP + N1-(5-Phospho-D-ribosyl)glycinamide + proton + hydrogenphosphate in the cytosol. phosphoribosylglycinamide synthetase (EC 6.3.4.13), encoded by 1182712.3.1662.peg. MetaNetX MNXR69784.
- 10-Formyltetrahydrofolate + N1-(5-Phospho-D-ribosyl)glycinamide -> N2-Formyl-N1-(5-phospho-D-ribosyl)glycinamide + proton + 5,6,7,8-Tetrahydrofolate in the cytosol. phosphoribosylglycinamide formyltransferase, irreversible (EC 2.1.2.2), encoded by 1182712.3.4869_3.peg. MetaNetX MNXR2551.
- ATP + N2-Formyl-N1-(5-phospho-D-ribosyl)glycinamide + L-glutamine + Water -> ADP + 2-(Formamido)-N1-(5-phospho-D-ribosyl)acetamidine + L-glutamate + proton + hydrogenphosphate in the cytosol. Phosphoribosylformylglycinamidine Synthase (EC 6.3.5.3), encoded by 1182712.3.4927_5_6.peg or 1182712.3.4927_5_6.peg. MetaNetX MNXR103165.
- ATP + 2-(Formamido)-N1-(5-phospho-D-ribosyl)acetamidine -> ADP + 5-amino-1-(5-phospho-D-ribosyl)imidazole + 2 proton + hydrogenphosphate in the cytosol. phosphoribosylaminoimidazole synthase (EC 6.3.3.1), encoded by 1182712.3.4868_8.peg. MetaNetX MNXR103157.
- 5-amino-1-(5-phospho-D-ribosyl)imidazole + ATP + Bicarbonate -> 5-amino-1-(5-phospho-D-ribosyl)imidazole-4-carboxylate + ADP + proton + hydrogenphosphate in the cytosol. Phosphoribosylaminoimidazole carboxylase (EC 4.1.1.21), encoded by 1182712.3.2756_15.peg or 1182712.3.2757_22.peg. MetaNetX MNXR79878.
- 5-amino-1-(5-phospho-D-ribosyl)imidazole-4-carboxylate + L-aspartate + ATP -> (S)-2-[5-Amino-1-(5-phospho-D-ribosyl)imidazole-4-carboxamido]succinate + ADP + proton + hydrogenphosphate in the cytosol. phosphoribosylaminoimidazolesuccinocarboxamide synthase (EC 6.3.2.6), encoded by 1182712.3.4857_10.peg. MetaNetX MNXR103158.
- ATP + Formate + N1-(5-Phospho-D-ribosyl)glycinamide -> ADP + N2-Formyl-N1-(5-phospho-D-ribosyl)glycinamide + proton + hydrogenphosphate in the cytosol. GAR transformylase-T (EC 2.1.2.-), encoded by A1YA_RS04720 or WP_000173466.1. MetaNetX MNXR2552.
- ATP + Inosine -> ADP + proton + IMP in the cytosol. Insosine Kinase (EC 2.7.1.73), encoded by A1YA_RS11150. Rhea 21143; KEGG R01131; MetaNetX MNXR100845.

Genes: WP_000423737.1, A1YA_RS07840, 1182712.3.1663_12.peg, 1182712.3.2756_15.peg, 1182712.3.2757_22.peg, 1182712.3.4869_3.peg, A1YA_RS04720, WP_000173466.1, 1182712.3.4664.peg, A1YA_RS11150, 1182712.3.1662.peg, 1182712.3.4868_8.peg, 1182712.3.4857_10.peg, 1182712.3.4927_5_6.peg

Subsystem: Purine synthesis